GCA_010120595.1 (dienerlab/2026_strain_course): L-arginine biosynthesis III (via N-acetyl-L-citrulline)
Organism: an organism or community that the file does not name
8 reactions and 8 genes.

1. hydrogen-carbonate:L-glutamine amido-ligase (ADP-forming, carbamate-phosphorylating) (rxn00414_c0), EC 6.3.5.5
   H2O + 2 ATP + L-Glutamine + H2CO3 -> Phosphate + 2 H+ + 2 ADP + Carbamoylphosphate + L-Glutamate  (cytosol)
   Genes: CP038020_1_1005 and CP038020_1_1006

2. Acetyl-CoA:L-glutamate N-acetyltransferase (rxn00192_c0), EC 2.3.1.1
   Acetyl-CoA + L-Glutamate -> H+ + CoA + N-Acetyl-L-glutamate  (cytosol)
   Genes: CP038020_1_184 or CP038020_1_945

3. ATP:N-acetyl-L-glutamate 5-phosphotransferase (rxn01917_c0), EC 2.7.2.8
   ATP + N-Acetyl-L-glutamate <-> ADP + n-acetylglutamyl-phosphate  (cytosol)
   Genes: CP038020_1_946

4. N-acetyl-L-glutamate-5-semialdehyde:NADP+ 5-oxidoreductase (phosphrylating) (rxn02465_c0), EC 1.2.1.38
   Phosphate + NADP + 2-Acetamido-5-oxopentanoate <-> H+ + NADPH + n-acetylglutamyl-phosphate  (cytosol)
   Genes: CP038020_1_944

5. N2-Acetyl-L-ornithine:2-oxoglutarate aminotransferase (rxn01637_c0), EC 2.6.1.11
   2-Oxoglutarate + N-Acetylornithine <-> L-Glutamate + 2-Acetamido-5-oxopentanoate  (cytosol)
   Genes: CP038020_1_947

6. L-Citrulline:L-aspartate ligase (AMP-forming) (rxn01434_c0), EC 6.3.4.5
   ATP + L-Aspartate + Citrulline -> PPi + 2 H+ + AMP + L-Argininosuccinate  (cytosol)
   Genes: CP038020_1_185

7. 2-(Nomega-L-arginino)succinate arginine-lyase (fumarate-forming) (rxn00802_c0), EC 4.3.2.1
   L-Argininosuccinate <-> Fumarate + L-Arginine  (cytosol)
   Genes: CP038020_1_184

8. rxn07456 (rxn07456_c0), EC 6.3.5.5
   2 ATP + NH3 + H2CO3 -> Phosphate + 2 H+ + 2 ADP + Carbamoylphosphate  (cytosol)
   Genes: CP038020_1_1005 and CP038020_1_1006